One subsystem of bin89.mdl (vicru93/Community-scale-metabolic-modelling-in-AD), a genome-scale metabolic model of an organism or community that the file does not name: 17 reactions and 41 genes.
The model file names no subsystems; reactions are grouped by the subsystem or pathway that their identifiers have in BiGG, VMH, KEGG or MetaCyc, so a group may be only a fragment of its pathway.

1. ATP:oxaloacetate carboxy-lyase (transphosphorylating;phosphoenolpyruvate-forming), EC 4.1.1.49
   ATP + Oxaloacetate => ADP + CO2 + Phosphoenolpyruvate  (cytosol)
   Genes: bin89.fa_assembly.RAST.CDS.2234_mRNA and bin89.fa_assembly.RAST.CDS.2234

2. ATP:pyruvate 2-O-phosphotransferase, EC 2.7.1.40
   ADP + Phosphoenolpyruvate + H+ => ATP + Pyruvate  (cytosol)
   Genes: bin89.fa_assembly.RAST.CDS.817_mRNA and bin89.fa_assembly.RAST.CDS.817

3. pyruvate:ferredoxin 2-oxidoreductase (CoA-acetylating), EC 1.2.7.-, 1.2.7.1
   CoA + Pyruvate + 2 Oxidizedferredoxin => CO2 + Acetyl-CoA + H+ + 2 Reducedferredoxin  (cytosol)
   Genes: (bin89.fa_assembly.RAST.CDS.3235 and bin89.fa_assembly.RAST.CDS.437) or (bin89.fa_assembly.RAST.CDS.438 and bin89.fa_assembly.RAST.CDS.3236) or (bin89.fa_assembly.RAST.CDS.1929 and bin89.fa_assembly.RAST.CDS.437)

4. Acetate:CoA ligase (ADP-forming), EC 6.2.1.13
   ADP + Phosphate + Acetyl-CoA => ATP + CoA + Acetate  (cytosol)
   Genes: bin89.fa_assembly.RAST.CDS.905_mRNA and bin89.fa_assembly.RAST.CDS.905

5. Acetate:CoA ligase (AMP-forming), EC 6.2.1.1
   ATP + CoA + Acetate => PPi + AMP + Acetyl-CoA + H+  (cytosol)
   Genes: bin89.fa_assembly.RAST.CDS.2340 and bin89.fa_assembly.RAST.CDS.2340_mRNA

6. 2-phospho-D-glycerate hydro-lyase (phosphoenolpyruvate-forming), EC 4.2.1.11
   2-Phospho-D-glycerate <=> H2O + Phosphoenolpyruvate  (cytosol)
   Genes: bin89.fa_assembly.RAST.CDS.1961_mRNA and bin89.fa_assembly.RAST.CDS.1961

7. D-Glyceraldehyde-3-phosphate:NAD+ oxidoreductase(phosphorylating), EC 1.2.1.12, 1.2.1.59
   NAD + Phosphate + Glyceraldehyde3-phosphate <=> NADH + H+ + 1,3-Bisphospho-D-glycerate  (cytosol)
   Genes: bin89.fa_assembly.RAST.CDS.1180 and bin89.fa_assembly.RAST.CDS.45_mRNA and bin89.fa_assembly.RAST.CDS.1180_mRNA and bin89.fa_assembly.RAST.CDS.45

8. ATP:3-phospho-D-glycerate 1-phosphotransferase, EC 2.7.2.3
   ATP + 3-Phosphoglycerate <=> ADP + 1,3-Bisphospho-D-glycerate  (cytosol)
   Genes: bin89.fa_assembly.RAST.CDS.1863_mRNA and bin89.fa_assembly.RAST.CDS.1863

9. 3-Phospho-D-glyceroyl phosphate phosphohydrolase, EC 3.6.1.7
   H2O + 1,3-Bisphospho-D-glycerate => Phosphate + H+ + 3-Phosphoglycerate  (cytosol)
   Genes: bin89.fa_assembly.RAST.CDS.2661_mRNA and bin89.fa_assembly.RAST.CDS.2661

10. 2-Phospho-D-glycerate 2,3-phosphomutase, EC 5.4.2.11, 5.4.2.12, 5.4.2.1
   2-Phospho-D-glycerate <=> 3-Phosphoglycerate  (cytosol)
   Genes: (bin89.fa_assembly.RAST.CDS.1565 and bin89.fa_assembly.RAST.CDS.1565_mRNA) or bin89.fa_assembly.RAST.CDS.1565

11. Acetaldehyde:NAD+ oxidoreductase, EC 1.2.1.3, 1.2.1.5
   H2O + NAD + Acetaldehyde => NADH + Acetate + 2 H+  (cytosol)
   Genes: bin89.fa_assembly.RAST.CDS.1834 and bin89.fa_assembly.RAST.CDS.1834_mRNA

12. D-glyceraldehyde-3-phosphate aldose-ketose-isomerase, EC 5.3.1.1
   Glyceraldehyde3-phosphate <=> Glycerone-phosphate  (cytosol)
   Genes: bin89.fa_assembly.RAST.CDS.848_mRNA and bin89.fa_assembly.RAST.CDS.848

13. alpha-D-Glucose 1-phosphate 1,6-phosphomutase, EC 5.4.2.2, 5.4.2.5
   Glucose-1-phosphate <=> D-glucose-6-phosphate  (cytosol)
   Genes: bin89.fa_assembly.RAST.CDS.1939_mRNA and bin89.fa_assembly.RAST.CDS.1939

14. D-glucose-6-phosphate aldose-ketose-isomerase, EC 5.3.1.9
   D-glucose-6-phosphate <=> D-fructose-6-phosphate  (cytosol)
   Genes: bin89.fa_assembly.RAST.CDS.1065_mRNA and bin89.fa_assembly.RAST.CDS.1065

15. Acetaldehyde:NADP+ oxidoreductase, EC 1.2.1.4, 1.2.1.3, 1.2.1.5
   H2O + NADP + Acetaldehyde => NADPH + Acetate + 2 H+  (cytosol)
   Genes: bin89.fa_assembly.RAST.CDS.1333_mRNA and bin89.fa_assembly.RAST.CDS.404 and bin89.fa_assembly.RAST.CDS.404_mRNA and bin89.fa_assembly.RAST.CDS.1333

16. D-glucose 1-epimerase, EC 5.1.3.3
   D-Glucose <=> beta-D-Glucose  (cytosol)
   Genes: bin89.fa_assembly.RAST.CDS.3063_mRNA and bin89.fa_assembly.RAST.CDS.537_mRNA and bin89.fa_assembly.RAST.CDS.537 and bin89.fa_assembly.RAST.CDS.3063

17. phosphoglucose mutase, EC 5.4.2.2
   Glucose-1-phosphate <=> 6-O-phosphonato-alpha-D-glucopyranose  (cytosol)
   Genes: bin89.fa_assembly.RAST.CDS.1939_mRNA and bin89.fa_assembly.RAST.CDS.1939

Genes: bin89.fa_assembly.RAST.CDS.2234_mRNA, bin89.fa_assembly.RAST.CDS.2234, bin89.fa_assembly.RAST.CDS.905_mRNA, bin89.fa_assembly.RAST.CDS.905, bin89.fa_assembly.RAST.CDS.817_mRNA, bin89.fa_assembly.RAST.CDS.817, bin89.fa_assembly.RAST.CDS.1180, bin89.fa_assembly.RAST.CDS.45_mRNA, bin89.fa_assembly.RAST.CDS.1180_mRNA, bin89.fa_assembly.RAST.CDS.45, bin89.fa_assembly.RAST.CDS.1834, bin89.fa_assembly.RAST.CDS.1834_mRNA, bin89.fa_assembly.RAST.CDS.848_mRNA, bin89.fa_assembly.RAST.CDS.848, bin89.fa_assembly.RAST.CDS.1863_mRNA, bin89.fa_assembly.RAST.CDS.1863, bin89.fa_assembly.RAST.CDS.1565, bin89.fa_assembly.RAST.CDS.1565_mRNA, bin89.fa_assembly.RAST.CDS.2661_mRNA, bin89.fa_assembly.RAST.CDS.2661, bin89.fa_assembly.RAST.CDS.1961_mRNA, bin89.fa_assembly.RAST.CDS.1961, bin89.fa_assembly.RAST.CDS.2340, bin89.fa_assembly.RAST.CDS.2340_mRNA, bin89.fa_assembly.RAST.CDS.1939_mRNA, bin89.fa_assembly.RAST.CDS.1939, bin89.fa_assembly.RAST.CDS.1065_mRNA, bin89.fa_assembly.RAST.CDS.1065, bin89.fa_assembly.RAST.CDS.1333_mRNA, bin89.fa_assembly.RAST.CDS.404, bin89.fa_assembly.RAST.CDS.404_mRNA, bin89.fa_assembly.RAST.CDS.1333, bin89.fa_assembly.RAST.CDS.3063_mRNA, bin89.fa_assembly.RAST.CDS.537_mRNA, bin89.fa_assembly.RAST.CDS.537, bin89.fa_assembly.RAST.CDS.3063, bin89.fa_assembly.RAST.CDS.3235, bin89.fa_assembly.RAST.CDS.437, bin89.fa_assembly.RAST.CDS.438, bin89.fa_assembly.RAST.CDS.3236, bin89.fa_assembly.RAST.CDS.1929

Subsystem: Glycolysis / Gluconeogenesis